KBase model GCF_000307165.1: Pyrimidine metabolism
Organism: Amphibacillus xylanus NBRC 15112
30 reactions and 29 genes.
The model file names no subsystems; reactions are grouped by the subsystem or pathway that their identifiers have in BiGG, VMH, KEGG or MetaCyc, so a group may be only a fragment of its pathway.

- ATP + CMP + H+ <=> ADP + CDP in the cytosol. ATP:CMP phosphotransferase (EC 2.7.4.14, 2.7.4.25), encoded by AXY_RS06340. KEGG R00512.
- CDP + trdrd => H2O + dCDP + trdox in the cytosol. 2'-Deoxycytidine diphosphate:oxidized-thioredoxin 2'-oxidoreductase (EC 1.17.4.1), encoded by AXY_RS06720 and AXY_RS06725. KEGG R02024.
- ATP + H+ + dCMP <=> ADP + dCDP in the cytosol. ATP:dCMP phosphotransferase (EC 2.7.4.14, 2.7.4.25), encoded by AXY_RS06340. KEGG R01665.
- NADPH + H+ + trdox <=> NADP + trdrd in the cytosol. NADPH:oxidized-thioredoxin oxidoreductase (EC 1.6.4.5, 1.8.1.9), encoded by AXY_RS03655 and AXY_RS04380 and AXY_RS10645. KEGG R02016.
- CTP + trdrd => H2O + dCTP + trdox in the cytosol. 2'-Deoxyuridine 5'-triphosphate:oxydized-thioredoxin 2'-oxidoreductase (EC 1.17.4.2), encoded by AXY_RS11665. KEGG R02022.
- UTP + trdrd => H2O + dUTP + trdox in the cytosol. 2'-Deoxyuridine 5'-triphosphate:oxydized-thioredoxin 2'-oxidoreductase (EC 1.17.4.2), encoded by AXY_RS11665. KEGG R02023.
- H2O + dUTP => PPi + 2 H+ + dUMP in the cytosol. dUTP nucleotidohydrolase (EC 3.6.1.19, 3.6.1.23), encoded by AXY_RS04945. KEGG R02100.
- ATP + Deoxyuridine <=> ADP + H+ + dUMP in the cytosol. ATP:deoxyuridine 5'-phosphotransferase (EC 2.7.1.21), encoded by AXY_RS10425. KEGG R02099.
- 5-10-Methylenetetrahydrofolate + dUMP => dTMP + Dihydrofolate in the cytosol. 5,10-Methylenetetrahydrofolate:dUMP C-methyltransferase (EC 2.1.1.45), encoded by AXY_RS06595. KEGG R02101.
- ATP + Thymidine <=> ADP + H+ + dTMP in the cytosol. ATP:thymidine 5'-phosphotransferase (EC 2.7.1.21), encoded by AXY_RS10425. KEGG R01567.
- ATP + H+ + dTMP <=> ADP + dTDP in the cytosol. ATP:dTMP phosphotransferase (EC 2.7.4.12, 2.7.4.13, 2.7.4.9), encoded by AXY_RS00155. KEGG R02094.
- UDP + trdrd => H2O + dUDP + trdox in the cytosol. 2'-Deoxyuridine 5'-diphosphate:oxidized-thioredoxin 2'-oxidoreductase (EC 1.17.4.1), encoded by AXY_RS06720 and AXY_RS06725. KEGG R02018.
- H2O + H+ + dCMP => NH3 + dUMP in the cytosol. dCMP aminohydrolase (EC 3.5.4.12), encoded by AXY_RS05610. KEGG R01663.
- H2O + S-Dihydroorotate <=> H+ + N-Carbamoyl-L-aspartate in the cytosol. (S)-Dihydroorotate amidohydrolase (EC 3.5.2.3), encoded by AXY_RS07975. KEGG R01993.
- ITP + Cytidine <=> CMP + H+ + IDP in the cytosol. ITP:cytidine 5'-phosphotransferase (EC 2.7.1.48), encoded by AXY_RS06340. KEGG R00962.
- L-Aspartate + Carbamoylphosphate => Phosphate + H+ + N-Carbamoyl-L-aspartate in the cytosol. Carbamoyl-phosphate:L-aspartate carbamoyltransferase (EC 2.1.3.2), encoded by AXY_RS07980. KEGG R01397.
- H2O + H+ + Deoxycytidine => NH3 + Deoxyuridine in the cytosol. Deoxycytidine aminohydrolase (EC 3.5.4.14, 3.5.4.5), encoded by AXY_RS01410. KEGG R02485.
- Phosphate + Deoxyuridine <=> Uracil + deoxyribose-1-phosphate in the cytosol. deoxyuridine:orthophosphate 2-deoxy-D-ribosyltransferase (EC 2.4.2.1, 2.4.2.23, 2.4.2.3), encoded by (AXY_RS01405 and AXY_RS04405) or AXY_RS01395. KEGG R02484.
- Uracil + ribose-5-phosphate => H2O + Pseudouridine 5'-phosphate in the cytosol. uracil hydro-lyase (adding D-ribose 5-phosphate;pseudouridine-5'-phosphate-forming) (EC 3.2.-.-, 4.2.1.70), encoded by (AXY_RS00850 and AXY_RS07440) or (AXY_RS08755 and AXY_RS07995 and AXY_RS04585 and AXY_RS06270). KEGG R01055.
- Uracil + PRPP => PPi + H+ + UMP in the cytosol. UMP:diphosphate phospho-alpha-D-ribosyltransferase (EC 2.4.2.9), encoded by AXY_RS07990 and AXY_RS10375. KEGG R00966.
- UDP + H+ + UMP => UTP + Uridine in the cytosol. UTP:uridine 5'-phosphotransferase (EC 2.7.1.48), no gene assigned. KEGG R00967.
- H2O + ATP + L-Glutamine + UTP => ADP + Phosphate + L-Glutamate + CTP + 2 H+ in the cytosol. UTP:L-glutamine amido-ligase (ADP-forming) (EC 6.3.4.2), encoded by AXY_RS10460. KEGG R00573.
- ATP + NH3 + UTP <=> ADP + Phosphate + CTP + 2 H+ in the cytosol. UTP:ammonia ligase(ADP-forming) (EC 6.3.4.2), encoded by AXY_RS10460. KEGG R00571.
- Phosphate + Uridine <=> Uracil + Ribose 1-phosphate in the cytosol. Uridine:phosphate alpha-D-ribosyltransferase (EC 2.4.2.2, 2.4.2.3), encoded by AXY_RS01395. KEGG R01876.
- Phosphate + Cytidine <=> Cytosine + Ribose 1-phosphate in the cytosol. Cytidine:orthophosphate alpha-D-ribosyltransferase (EC 2.4.2.2), encoded by AXY_RS01395. KEGG R02296.
- GDP + H+ + UMP => GTP + Uridine in the cytosol. GTP:uridine 5'-phosphotransferase (EC 2.7.1.48), no gene assigned. KEGG R00968.
- H2O + H+ + Cytidine => NH3 + Uridine in the cytosol. Cytidine aminohydrolase (EC 3.5.4.5), encoded by AXY_RS01410. KEGG R01878.
- O2 + S-Dihydroorotate => H2O2 + Orotate in the cytosol. (S)-dihydroorotate:fumarate oxidoreductase (EC 1.3.3.1, 1.3.98.1), no gene assigned. KEGG R01867.
- PRPP + Orotate => PPi + H+ + Orotidylic acid in the cytosol. Orotidine-5'-phosphate:diphosphate phospho-alpha-D-ribosyl-transferase (EC 2.4.2.10), encoded by AXY_RS07955. KEGG R01870.
- H+ + Orotidylic acid => CO2 + UMP in the cytosol. orotidine-5'-phosphate carboxy-lyase (UMP-forming) (EC 4.1.1.23), encoded by AXY_RS07960. KEGG R00965.

Genes: AXY_RS06340, AXY_RS11665, AXY_RS07960, AXY_RS05610, AXY_RS07955, AXY_RS07975, AXY_RS10425, AXY_RS00850, AXY_RS07440, AXY_RS08755, AXY_RS07995, AXY_RS04585, AXY_RS06270, AXY_RS07990, AXY_RS10375, AXY_RS10460, AXY_RS07980, AXY_RS01395, AXY_RS01410, AXY_RS06720, AXY_RS06725, AXY_RS01405, AXY_RS04405, AXY_RS04945, AXY_RS00155, AXY_RS03655, AXY_RS04380, AXY_RS10645, AXY_RS06595